A KEGG organism pathway
Organism: Aureimonas sp. AU20 (Prokaryotes > Bacteria > Alphaproteobacteria > Aureimonas)
Derived from the reference map by orthology, which does not show that the pathway is active here.

Genes:
  M673_10645: hypothetical protein [K07462; EC 3.1.-.-]
  M673_11425: single-stranded DNA-binding protein [K03111]
  M673_23980: single-stranded DNA-binding protein [K03111]
  M673_00020: hypothetical protein [K03629]
  M673_13320: hypothetical protein [K03584]
  M673_04605: recombinase RecR [K06187]
  M673_10405: recombinase RecA [K03553]
  M673_00200: DNA polymerase I [K02335; EC 2.7.7.7]
  M673_15065: Holliday junction DNA helicase RuvA [K03550]
  ruvB (M673_15070): Holliday junction DNA helicase RuvB [K03551; EC 5.6.2.4]
  M673_15050: Holliday junction resolvase [K01159; EC 3.1.21.10]
  M673_10945: hypothetical protein [K03655; EC 5.6.2.4]
  M673_11700: DNA polymerase III subunit alpha [K02337; EC 2.7.7.7]
  M673_00015: DNA polymerase III subunit beta [K02338; EC 2.7.7.7]
  M673_04595: hypothetical protein [K02343; EC 2.7.7.7]
  M673_02235: hypothetical protein [K02340; EC 2.7.7.7]
  M673_11365: hypothetical protein [K02341; EC 2.7.7.7]
  M673_02115: hypothetical protein [K02342; EC 2.7.7.7]
  M673_15250: hypothetical protein [K02342; EC 2.7.7.7]
  M673_21530: hypothetical protein [K02342; EC 2.7.7.7]
  M673_13000: DNA polymerase III subunit chi [K02339; EC 2.7.7.7]
  M673_01390: primosome assembly protein PriA [K04066; EC 5.6.2.4]

Name of this pathway: Homologous recombination - Aureimonas sp. AU20
KEGG pathway aua03440
Class: Genetic Information Processing > Replication and repair

Homologous recombination (HR) is essential for the accurate repair of DNA double-strand breaks (DSBs), potentially lethal lesions. HR takes place in the late S-G2 phase of the cell cycle and involves the generation of a single-stranded region of DNA, followed by strand invasion, formation of a Holliday junction, DNA synthesis using the intact strand as a template, branch migration and resolution. It is investigated that RecA/Rad51 family proteins play a central role. The breast cancer susceptibility protein Brca2 and the RecQ helicase BLM (Bloom syndrome mutated) are tumor suppressors that maintain genome integrity, at least in part, through HR.
